One subsystem of Model Exported from COBRA Toolbox (emilpaulitz/PCM), a genome-scale metabolic model of an organism or community that the file does not name: 8 reactions and 4 genes.

1. PIMCAR carboxy-lyase, EC 4.1.1.21
   5-Aminoimidazole ribonucleotide + CO2, carbon dioxide + 0.209697 prot_G00443 => H+, proton + 5-amino-1-(5-phosphonato-D-ribosyl)imidazolium-4-carboxylate  (chloroplast)
   Genes: ATIshikawa_2G36900

2. 1-(5-phospho-D-ribosyl)-5-amino-4-imidazolecarboxylate carboxy-lyase, EC 4.1.1.21
   H+, proton + 5-amino-1-(5-phosphonato-D-ribosyl)imidazolium-4-carboxylate + 0.209697 prot_G00443 => 5-Aminoimidazole ribonucleotide + CO2, carbon dioxide  (chloroplast)
   Genes: ATIshikawa_2G36900

3. 1-(5-phospho-D-ribosyl)-5-amino-4-imidazolecarboxylate carboxy-lyase (reversible), EC 4.1.1.21
   5-Aminoimidazole ribonucleotide + CO2, carbon dioxide + 0.209697 prot_G00443 => H+, proton + 5-amino-1-(5-phosphonato-D-ribosyl)imidazolium-4-carboxylate  (chloroplast)
   Genes: ATIshikawa_2G36900

4. SAICAR synthetase, EC 6.3.2.6
   Adenosine 5-triphosphate + Aspartate + 5-amino-1-(5-phosphonato-D-ribosyl)imidazolium-4-carboxylate + 0.44695 prot_standard => Adenosine 5-diphosphate + Orthophosphate + 2 H+, proton + (2S)-2-[5-amino-1-(5-O-phosphonato-beta-D-ribosyl)imidazole-4-carboxamido]succinate  (chloroplast)

5. 1-(5'-phosphoribosyl)-5-amino-4-(N-succinocarboxamide)-imidazole AMP-lyase, EC 4.3.2.2
   (2S)-2-[5-amino-1-(5-O-phosphonato-beta-D-ribosyl)imidazole-4-carboxamido]succinate + 1.83415 prot_G00265 => 5-amino-1-(5-phospho-D-ribosyl)imidazole-4-carboxamide + Fumarate  (chloroplast)
   Genes: ATIshikawa_1G41680

6. 1-(5'-phosphoribosyl)-5-amino-4-(N-succinocarboxamide)-imidazole AMP-lyase, EC 4.3.2.2
   (2S)-2-[5-amino-1-(5-O-phosphonato-beta-D-ribosyl)imidazole-4-carboxamido]succinate + 1.85452 prot_G00999 => 5-amino-1-(5-phospho-D-ribosyl)imidazole-4-carboxamide + Fumarate  (chloroplast)
   Genes: ATIshikawa_4G26090

7. IMP 1,2-hydrolase (decyclizing), EC 3.5.4.10
   H2O, water + Inosine 5-Monophosphate + 1.74832 prot_G00480 => 5-Formamidoimidazole-4-carboxamide ribotide  (chloroplast)
   Genes: ATIshikawa_2G34210

8. IMP 1,2-hydrolase (decyclizing) (reversible), EC 3.5.4.10
   5-Formamidoimidazole-4-carboxamide ribotide + 1.74832 prot_G00480 => H2O, water + Inosine 5-Monophosphate  (chloroplast)
   Genes: ATIshikawa_2G34210

Subsystem: MetaCyc:inosine-5'-phosphate biosynthesis II